One subsystem of AGORA2 Helicobacter pylori Hp P 62, a genome-scale metabolic model of Helicobacter pylori Hp P 62, version 2.01: 13 reactions and 17 genes.
Reactions are grouped by the subsystem they have in other AGORA2 strains.

1. Lysine biosynthesis AAA pathway 2/AcetylCoA to Lysine
   N2-Acetyl-L-aminoadipyl-delta-phosphate + NADPH -> N2-Acetyl-L-aminoadipate semialdehyde + NADP+ + phosphate  (cytoplasm)
   Genes: WP_000860878.1 or AYS71_RS05860

2. N2-(D-1-carboxylethyl)-L-lysine:NADP+ oxidoreductase (L-lysine-forming)
   H2O + Lysopine + NADP+ <-> H+ + L-lysine + NADPH + Pyruvate  (cytoplasm)
   Genes: WP_000404451.1 or AYS71_RS05700

3. lysine decarboxylase, EC 4.1.1.18
   H+ + L-lysine -> 1,5-Diaminopentane + CO2  (cytoplasm)
   Genes: AYS71_RS02755 or WP_001158559.1

4. 4-hydroxy-tetrahydrodipicolinate synthase
   L-Aspartate 4-semialdehyde + Pyruvate <-> 4-hydroxy-tetrahydrodipicolinate + H2O + H+  (cytoplasm)
   Genes: 992089.3.435.peg

5. 4-hydroxy-tetrahydrodipicolinate reductase
   4-hydroxy-tetrahydrodipicolinate + H+ + NADH <-> H2O + NAD+ + 2,3,4,5-Tetrahydrodipicolinate  (cytoplasm)
   Genes: 992089.3.579.peg

6. tetrahydrodipicolinate succinylase, EC 2.3.1.117
   H2O + Succinyl-CoA + 2,3,4,5-Tetrahydrodipicolinate -> CoA + N-Succinyl-2-L-amino-6-oxoheptanedioate  (cytoplasm)
   Genes: 992089.3.703.peg

7. succinyldiaminopimelate transaminase, EC 2.6.1.17
   2-Oxoglutarate + N-Succinyl-LL-2,6-diaminoheptanedioate <-> L-glutamate + N-Succinyl-2-L-amino-6-oxoheptanedioate  (cytoplasm)
   Genes: 992089.3.701_9.peg

8. N6-(L-1,3-Dicarboxypropyl)-L-lysine:NAD+ oxidoreductase
   H2O + NAD+ + L-saccharopinate(1-) <-> L-allysine + L-glutamate + H+ + NADH  (cytoplasm)
   Genes: WP_025446810.1

9. N-acetyl-L,L-diaminopimelate deacetylase, EC 3.5.1.47
   H2O + N6-Acetyl-LL-2,6-diaminoheptanedioate <-> LL-2,6-Diaminoheptanedioate + Acetate  (cytoplasm)
   Genes: 992089.3.640_17.peg

10. diaminopimelate epimerase, EC 5.1.1.7
   LL-2,6-Diaminoheptanedioate <-> meso-2,6-Diaminoheptanedioate  (cytoplasm)
   Genes: WP_000232426.1 or AYS71_RS03175

11. diaminopimelate decarboxylase, EC 4.1.1.20
   meso-2,6-Diaminoheptanedioate + H+ -> CO2 + L-lysine  (cytoplasm)
   Genes: 992089.3.431_21.peg

12. succinyl-diaminopimelate desuccinylase, EC 3.5.1.18
   H2O + N-Succinyl-LL-2,6-diaminoheptanedioate -> LL-2,6-Diaminoheptanedioate + Succinate  (cytoplasm)
   Genes: 992089.3.215.peg

13. rxn01421
   2-oxoadipate(2-) + NAD+ + Ammonium <-> 2-aminomuconate(2-) + H2O + H+ + NADH  (cytoplasm)
   Genes: WP_001169345.1

Subsystem: Lysine metabolism